Cardiolipin Biosynthesis CL(18:4(6Z,9Z,12Z,15Z)/18:1(9Z)/22:5(7Z,10Z,13Z,16Z,19Z)/16:0) (SMP0297892)

Organism: Mus musculus
Category: Metabolite Pathway / Metabolic

Description:
Cardiolipin (CL) is an important component of the inner mitochondrial membrane where it constitutes about 20% of the total lipid composition. It is essential for the optimal function of numerous enzymes that are involved in mitochondrial energy metabolism (Wikipedia). Cardiolipin biosynthesis occurs mainly in the mitochondria, but there also exists an alternative synthesis route for CDP-diacylglycerol that takes place in the endoplasmic reticulum. This second route may supplement this pathway. All membrane-localized enzymes are coloured dark green in the image. First, dihydroxyacetone phosphate (or glycerone phosphate) from glycolysis is used by the cytosolic enzyme glycerol-3-phosphate dehydrogenase [NAD(+)] to synthesize sn-glycerol 3-phosphate. Second, the mitochondrial outer membrane enzyme glycerol-3-phosphate acyltransferase esterifies an acyl-group to the sn-1 position of sn-glycerol 3-phosphate to form 1-acyl-sn-glycerol 3-phosphate (lysophosphatidic acid or LPA). Third, the enzyme 1-acyl-sn-glycerol-3-phosphate acyltransferase converts LPA into phosphatidic acid (PA or 1,2-diacyl-sn-glycerol 3-phosphate) by esterifying an acyl-group to the sn-2 position of the glycerol backbone. PA is then transferred to the inner mitochondrial membrane to continue cardiolipin synthesis. Fourth, magnesium-dependent phosphatidate cytidylyltransferase catalyzes the conversion of PA into CDP-diacylglycerol. Fifth, CDP-diacylglycerol--glycerol-3-phosphate 3-phosphatidyltransferase synthesizes phosphatidylglycerophosphate (PGP). Sixth, phosphatidylglycerophosphatase and protein-tyrosine phosphatase dephosphorylates PGP to form phosphatidylglycerol (PG). Last, cardiolipin synthase catalyzes the synthesis of cardiolipin by transferring a phosphatidyl group from a second CDP-diacylglycerol to PG. It requires a divalent metal cation cofactor.

Proteins:
Glycerol-3-phosphate dehydrogenase [NAD(+)], cytoplasmic (Gpd1, P13707); Glycerol-3-phosphate dehydrogenase [NAD(+)], cytoplasmic (Gpd1, Q5DTS5); 1-Acyl-sn-glycerol-3-phosphate acyltransferase epsilon (Agpat5, Q9D1E8); 1-acyl-sn-glycerol-3-phosphate acyltransferase epsilon (Agpat5, Q8CGN6); Phosphatidate cytidylyltransferase 2 (Cds2, Q99L43); Phosphatidate cytidylyltransferase 2 (Cds2, Q6NSU1); CDP-diacylglycerol--glycerol-3-phosphate 3-phosphatidyltransferase, mitochondrial (Pgs1, Q8BHF7); CDP-diacylglycerol--glycerol-3-phosphate 3-phosphatidyltransferase, mitochondrial (Pgs1, Q8R4R7); Phosphatidylglycerophosphatase and protein-tyrosine phosphatase 1 (Ptpmt1, Q66GT5); Phosphatidylglycerophosphatase and protein-tyrosine phosphatase 1 (Ptpmt1, Q9D622); Glycerol-3-phosphate acyltransferase; Cardiolipin synthase

Genes in the diagram:
Gpam, Crls1

Metabolites:
CDP-DG(22:5(7Z,10Z,13Z,16Z,19Z)/16:0); Coenzyme A; Cytidine monophosphate; Cytidine triphosphate; Dihydroxyacetone phosphate; Glycerol 3-phosphate; Hydrogen Ion; LysoPA(18:4(6Z,9Z,12Z,15Z)/0:0); NAD; NADH; Oleoyl-CoA; PA(18:4(6Z,9Z,12Z,15Z)/18:1(9Z)); PG(16:0/16:0); Phosphate; Pyrophosphate; Stearidonoyl-CoA; Water

Reactions among these elements:
1. Dihydroxyacetone phosphate + NADH => Glycerol 3-phosphate + NAD; enzyme: Glycerol-3-phosphate dehydrogenase [NAD(+)], cytoplasmic (Gpd1)
2. Stearidonoyl-CoA + Glycerol 3-phosphate => Coenzyme A + LysoPA(18:4(6Z,9Z,12Z,15Z)/0:0); enzyme: Glycerol-3-phosphate acyltransferase (Gpam)

References:
PMID 3027100, PMID 3755721, PMID 3015943, PMID 1721057, PMID 16682971, PMID 16141072